Valine, leucine, and isoleucine metabolism in an organism or community that the file does not name
Subsystem of JX_bin_33_pep (JianfengLiu1/Biohydrogen_GEMs_iMeta), a genome-scale metabolic model of an organism or community that the file does not name. It holds 15 reactions and 10 genes.
The model file names no subsystems; reactions are grouped by the subsystem or pathway that their identifiers have in BiGG, VMH, KEGG or MetaCyc, so a group may be only a fragment of its pathway.

1. Dihydroxy-acid dehydratase (2,3-dihydroxy-3-methylbutanoate) (DHAD1), EC 4.2.1.9
   (R)-2,3-Dihydroxy-3-methylbutanoate => 3-Methyl-2-oxobutanoate + H2O  (cytosol)
   Genes: JX_bin_33_GM000728

2. 2-isopropylmalate synthase (IPPS), EC 2.3.3.13
   3-Methyl-2-oxobutanoate + Acetyl-CoA + H2O => 3-Carboxy-3-hydroxy-4-methylpentanoate + CoA + H+  (cytosol)
   Genes: JX_bin_33_GM000192 or JX_bin_33_GM000471

3. 2-isopropylmalate hydratase (IPPMIb), EC 4.2.1.33
   2-Isopropylmaleate + H2O <=> 3-Carboxy-3-hydroxy-4-methylpentanoate  (cytosol)
   Genes: JX_bin_33_GM000141 or (JX_bin_33_GM000141 and JX_bin_33_GM000758)

4. Valine transaminase (VALTA), EC 2.6.1.42, 2.6.1.6
   2-Oxoglutarate + L-Valine <=> 3-Methyl-2-oxobutanoate + L-Glutamate  (cytosol)
   Genes: JX_bin_33_GM000718

5. Valine-pyruvate aminotransferase (VPAMTr), EC 2.6.1.66
   3-Methyl-2-oxobutanoate + L-Alanine <=> Pyruvate + L-Valine  (cytosol)
   Genes: JX_bin_33_GM001166

6. 2-aceto-2-hydroxybutanoate synthase (ACHBS), EC 2.2.1.6
   2-Oxobutanoate + H+ + Pyruvate => (S)-2-Aceto-2-hydroxybutanoate + CO2  (cytosol)
   Genes: JX_bin_33_GM000711

7. Ketol-acid reductoisomerase (2-Acetolactate) (KARA2), EC 1.1.1.86
   (S)-2-Aceto-2-hydroxybutanoate + H+ + NADPH <=> (R)-2,3-Dihydroxy-3-methylpentanoate + NADP+  (cytosol)
   Genes: JX_bin_33_GM001305

8. Dihydroxy-acid dehydratase (2,3-dihydroxy-3-methylpentanoate) (DHAD2), EC 4.2.1.9
   (R)-2,3-Dihydroxy-3-methylpentanoate => (S)-3-Methyl-2-oxopentanoate + H2O  (cytosol)
   Genes: JX_bin_33_GM000728

9. Isoleucine transaminase (ILETA), EC 2.6.1.42
   2-Oxoglutarate + L-Isoleucine <=> (S)-3-Methyl-2-oxopentanoate + L-Glutamate  (cytosol)
   Genes: JX_bin_33_GM000718

10. Leucine transaminase (LEUTA), EC 2.6.1.42, 2.6.1.6, 2.6.1.67
   2-Oxoglutarate + L-Leucine <=> 4-Methyl-2-oxopentanoate + L-Glutamate  (cytosol)
   Genes: JX_bin_33_GM000718

11. Acetolactate synthase (ACLS), EC 2.2.1.6
   H+ + 2 Pyruvate => (S)-2-Acetolactate + CO2  (cytosol)
   Genes: JX_bin_33_GM000711

12. Ketol-acid reductoisomerase (2,3-dihydroxy-3-methylbutanoate) (KARA1), EC 1.1.1.383, 1.1.1.86
   (R)-2,3-Dihydroxy-3-methylbutanoate + NADP+ <=> (S)-2-Acetolactate + H+ + NADPH  (cytosol)
   Genes: JX_bin_33_GM001305

13. 3-isopropylmalate dehydrogenase (IPMD), EC 1.1.1.85
   3-Carboxy-2-hydroxy-4-methylpentanoate + NAD+ => 3-Carboxy-4-methyl-2-oxopentanoate + H+ + NADH  (cytosol)
   Genes: JX_bin_33_GM000142

14. 2-Oxo-4-methyl-3-carboxypentanoate decarboxylation (OMCDC), EC 1.1.1.85
   3-Carboxy-4-methyl-2-oxopentanoate + H+ => 4-Methyl-2-oxopentanoate + CO2  (cytosol)
   Genes: none (spontaneous)

15. 3-isopropylmalate dehydratase (IPPMIa), EC 4.2.1.33
   3-Carboxy-2-hydroxy-4-methylpentanoate <=> 2-Isopropylmaleate + H2O  (cytosol)
   Genes: JX_bin_33_GM000141 or (JX_bin_33_GM000141 and JX_bin_33_GM000758)